thiamine salvage IV (yeast) in an organism that the file does not name
Subsystem of halo_metacyc_kegg (Halo-GEM), a genome-scale metabolic model of an organism that the file does not name. It holds 6 reactions and 6 genes.

- 4-amino-2-methyl-5-(phosphooxymethyl)pyrimidine + ATP -> ADP + 4-amino-2-methyl-5-(diphosphooxymethyl)pyrimidine in the system. HMP-P kinase;phosphomethylpyrimidine kinase;hydroxymethylpyrimidine phosphate (HMP-P) kinase;4-amino-2-methyl-5-hydroxymethylpyrimidine phosphate kinase;4-amino-2-methyl-5-phosphomethylpyrimidine kinase (EC 2.7.4.7), encoded by TD01GL000220 or TD01GL000948 or TD01GL003691 or TD01GL003798.
- 4-amino-2-methyl-5-(diphosphooxymethyl)pyrimidine + H+ + 4-methyl-5-(2-phosphooxyethyl)thiazole -> diphosphate + thiamine phosphate in the system. thiamine phosphate synthase;thiamine monophosphate pyrophosphorylase;TMP diphosphorylase;thiamine-phosphate diphosphorylase (EC 2.5.1.3), encoded by TD01GL000220 or TD01GL003798.
- thiamine phosphate + H2O -> phosphate + thiamine in the system. thiamine phosphate phosphatase;thiamin phosphate phosphatase;thiamine monophosphate phosphatase (EC 3.1.3.100), encoded by TD01GL002384. PMID 2407294.
- thiamine + H2O -> 4-amino-2-methyl-5-pyrimidinemethanol + H+ + 5-(2-hydroxyethyl)-4-methylthiazole in the system. thiaminase II;thiamin amidohydrolase (EC 3.5.99.2), encoded by TD01GL000948.
- ATP + 4-amino-2-methyl-5-pyrimidinemethanol -> ADP + 4-amino-2-methyl-5-(phosphooxymethyl)pyrimidine + H+ in the system. HMP kinase;hydroxymethylpyrimidine kinase;hydroxymethylpyrimidine (HMP) kinase;4-amino-2-methyl-5-hydroxymethylpyrimidine kinase (EC 2.7.1.49), encoded by TD01GL000220 or TD01GL000948 or TD01GL003691 or TD01GL003798.
- ATP + 5-(2-hydroxyethyl)-4-methylthiazole -> ADP + H+ + 4-methyl-5-(2-phosphooxyethyl)thiazole in the system. hydroxyethylthiazole kinase (EC 2.7.1.50), encoded by TD01GL000221.

Genes: TD01GL000220, TD01GL000948, TD01GL003691, TD01GL003798, TD01GL000221, TD01GL002384